Pathway: Pyrimidine metabolism - Sphingobium sp. EP60837
KEGG pathway sphb00240
Organism: Sphingobium sp. EP60837 (Prokaryotes > Bacteria > Alphaproteobacteria > Sphingobium)
The steps and any description are KEGG's general ones. This genome's genes are matched to them by orthology.
Class: Metabolism > Nucleotide metabolism

Pyrimidine deoxyribonucleotide biosynthesis, UDP => dTTP (module M00938, complete in this genome):
1) UDP => dUDP. dUDP + Thioredoxin disulfide + H2O <=> Thioredoxin + UDP (R02018, EC 1.17.4.1). Catalysed by ribonucleoside-diphosphate reductase alpha chain: nrdA (EP837_01811); ribonucleoside-diphosphate reductase beta chain: nrdB (EP837_01813).
2) dUDP <=> dUTP. ATP + dUDP <=> ADP + dUTP (R02331, EC 2.7.4.6). Catalysed by nucleoside-diphosphate kinase: EP837_00815.
3) dUTP => dUMP. dUTP + H2O <=> dUMP + Diphosphate (R02100, EC 3.6.1.23). Catalysed by dUTP diphosphatase: EP837_01078.
4) dUMP => dTMP. dUMP + 5,10-Methylenetetrahydrofolate <=> Dihydrofolate + dTMP (R02101, EC 2.1.1.45). Catalysed by thymidylate synthase: thyA (EP837_02338).
5) dTMP => dTDP. ATP + dTMP <=> ADP + dTDP (R02094, EC 2.7.4.9). Catalysed by dTMP kinase: EP837_00208.
6) dTDP <=> dTTP. ATP + dTDP <=> ADP + dTTP (R02093, EC 2.7.4.6). Catalysed by nucleoside-diphosphate kinase: EP837_00815.

Pyrimidine ribonucleotide biosynthesis, UMP => UDP/UTP,CDP/CTP (module M00052, complete in this genome):
1) UMP <=> UDP. ATP + UMP <=> ADP + UDP (R00158, EC 2.7.4.22). Catalysed by uridylate kinase: pyrH (EP837_00663).
2) UDP <=> UTP. ATP + UDP <=> ADP + UTP (R00156, EC 2.7.4.6). Catalysed by nucleoside-diphosphate kinase: EP837_00815.
3) UTP => CTP. ATP + UTP + Ammonia <=> ADP + Orthophosphate + CTP (R00571, EC 6.3.4.2). Catalysed by CTP synthase: pyrG (EP837_00617). Alternatively: ATP + UTP + L-Glutamine + H2O <=> ADP + Orthophosphate + CTP + L-Glutamate (R00573, EC 6.3.4.2). Catalysed by CTP synthase: pyrG.
4) CTP <=> CDP. ATP + CDP <=> ADP + CTP (R00570, EC 2.7.4.6). Catalysed by nucleoside-diphosphate kinase: EP837_00815.

Deoxyribonucleotide biosynthesis, ADP/GDP/CDP/UDP => dATP/dGTP/dCTP/dUTP (module M00053, complete in this genome):
1) ADP => dADP. dADP + Thioredoxin disulfide + H2O <=> Thioredoxin + ADP (R02017, EC 1.17.4.1). Catalysed by ribonucleoside-diphosphate reductase alpha chain: nrdA; ribonucleoside-diphosphate reductase beta chain: nrdB.
2) dADP => dATP. ATP + dADP <=> ADP + dATP (R01137, EC 2.7.4.6). Catalysed by nucleoside-diphosphate kinase: EP837_00815.
3) New starting compound: GDP => dGDP. dGDP + Thioredoxin disulfide + H2O <=> GDP + Thioredoxin (R02019, EC 1.17.4.1). Catalysed by ribonucleoside-diphosphate reductase alpha chain: nrdA; ribonucleoside-diphosphate reductase beta chain: nrdB.
4) dGDP => dGTP. ATP + dGDP <=> ADP + dGTP (R01857, EC 2.7.4.6). Catalysed by nucleoside-diphosphate kinase: EP837_00815.
5) New starting compound: CDP => dCDP. dCDP + Thioredoxin disulfide + H2O <=> Thioredoxin + CDP (R02024, EC 1.17.4.1). Catalysed by ribonucleoside-diphosphate reductase alpha chain: nrdA; ribonucleoside-diphosphate reductase beta chain: nrdB.
6) dCDP <=> dCTP. ATP + dCDP <=> ADP + dCTP (R02326, EC 2.7.4.6). Catalysed by nucleoside-diphosphate kinase: EP837_00815.
7) New starting compound: UDP => dUDP. Reaction R02018 (nrdA, nrdB), as in step 1 of module M00938.
8) dUDP <=> dUTP. Reaction R02331 (EP837_00815), as in step 2 of module M00938.

De novo pyrimidine biosynthesis, glutamine (+ PRPP) => UMP (module M00051, partly present):
1) L-Glutamine => Carbamoyl phosphate. 2 ATP + L-Glutamine + HCO3- + H2O <=> 2 ADP + Orthophosphate + L-Glutamate + Carbamoyl phosphate (R00575, EC 6.3.5.5). Catalysed by carbamoyl-phosphate synthase large subunit: carB (EP837_00383), EP837_01110; carbamoyl-phosphate synthase small subunit: carA (EP837_00386).
2) Carbamoyl phosphate => N-Carbamoyl-L-aspartate. Carbamoyl phosphate + L-Aspartate <=> Orthophosphate + N-Carbamoyl-L-aspartate (R01397, EC 2.1.3.2). Catalysed by aspartate carbamoyltransferase catalytic subunit: pyrB (EP837_02230).
3) N-Carbamoyl-L-aspartate <=> (S)-Dihydroorotate. (S)-Dihydroorotate + H2O <=> N-Carbamoyl-L-aspartate (R01993, EC 3.5.2.3). Catalysed by dihydroorotase: ura4 (EP837_02229), dpyS (EP837_02501).
4) (S)-Dihydroorotate <=> Orotate. (S)-Dihydroorotate + Quinone <=> Orotate + Hydroquinone (R01868, EC 1.3.5.2). Catalysed by dihydroorotate dehydrogenase: pyrD (EP837_01570).
5) Orotate + 5-Phospho-alpha-D-ribose 1-diphosphate <=> Orotidine 5'-phosphate. Orotidine 5'-phosphate + Diphosphate <=> Orotate + 5-Phospho-alpha-D-ribose 1-diphosphate (R01870, EC 2.4.2.10). Catalysed by orotate phosphoribosyltransferase: pyrE (EP837_01668).
6) Orotidine 5'-phosphate => UMP. Orotidine 5'-phosphate <=> UMP + CO2 (R00965, EC 4.1.1.23). Catalysed by orotidine-5'-phosphate decarboxylase: pyrF (EP837_02329).

Further reactions:
UMP => Uridine. UMP + H2O <=> Uridine + Orthophosphate (R00963, EC 3.1.3.5). Catalysed by 5'/3'-nucleotidase: surE (EP837_02317).
dUMP => dUDP. ATP + dUMP <=> ADP + dUDP (R02098, EC 2.7.4.9). Catalysed by dTMP kinase: EP837_00208.
dUMP => Deoxyuridine. dUMP + H2O <=> Deoxyuridine + Orthophosphate (R02102, EC 3.1.3.5). Catalysed by 5'/3'-nucleotidase: surE.
dTMP => Thymidine. dTMP + H2O <=> Thymidine + Orthophosphate (R01569, EC 3.1.3.5). Catalysed by 5'/3'-nucleotidase: surE.
dTTP => dTMP. dTTP + H2O <=> dTMP + Diphosphate (R11323, EC 3.6.1.9, 3.6.1.-). Catalysed by nucleoside triphosphate diphosphatase: mazG (EP837_00217); nucleoside triphosphate pyrophosphatase: EP837_01286, EP837_01467.
UTP => UMP. UTP + H2O <=> UMP + Diphosphate (R00662, EC 3.6.1.9, 3.6.1.-). Catalysed by nucleoside triphosphate diphosphatase: mazG; nucleoside triphosphate pyrophosphatase: EP837_01286, EP837_01467.
CTP => CMP. CTP + H2O <=> CMP + Diphosphate (R00515, EC 3.6.1.9, 3.6.1.-). Catalysed by nucleoside triphosphate diphosphatase: mazG; nucleoside triphosphate pyrophosphatase: EP837_01286, EP837_01467.
CMP => Cytidine. CMP + H2O <=> Cytidine + Orthophosphate (R00511, EC 3.1.3.5). Catalysed by 5'/3'-nucleotidase: surE.
CMP <=> CDP. ATP + CMP <=> ADP + CDP (R00512, EC 2.7.4.25). Catalysed by CMP/dCMP kinase: EP837_00279.
dCMP => Deoxycytidine. dCMP + H2O <=> Deoxycytidine + Orthophosphate (R01664, EC 3.1.3.5). Catalysed by 5'/3'-nucleotidase: surE.
dCMP <=> dCDP. ATP + dCMP <=> ADP + dCDP (R01665, EC 2.7.4.25). Catalysed by CMP/dCMP kinase: EP837_00279.
2'-Deoxy-5-hydroxymethylcytidine-5'-diphosphate => 2'-Deoxy-5-hydroxymethylcytidine-5'-triphosphate. 2'-Deoxy-5-hydroxymethylcytidine-5'-diphosphate + ATP <=> 2'-Deoxy-5-hydroxymethylcytidine-5'-triphosphate + ADP (R00139, EC 2.7.4.6). Catalysed by nucleoside-diphosphate kinase: EP837_00815.
Deoxycytidine => Deoxyuridine. Deoxycytidine + H2O <=> Deoxyuridine + Ammonia (R02485, EC 3.5.4.5). Catalysed by cytidine deaminase: EP837_00436.
dCTP => dUTP. dCTP + H2O <=> dUTP + Ammonia (R02325, EC 3.5.4.13). Catalysed by dCTP deaminase: EP837_00437.
Cytidine => Uridine. Cytidine + H2O <=> Uridine + Ammonia (R01878, EC 3.5.4.5). Catalysed by cytidine deaminase: EP837_00436.
3'-UMP => Uridine. 3'-UMP + H2O <=> Uridine + Orthophosphate (R01877, EC 3.1.3.6). Catalysed by 5'/3'-nucleotidase: surE.
3'-CMP => Cytidine. 3'-CMP + H2O <=> Cytidine + Orthophosphate (R02370, EC 3.1.3.6). Catalysed by 5'/3'-nucleotidase: surE.

Compounds on the reference map, across all species:
UDP; DNA; RNA; CMP; CTP; L-Glutamine; UTP; Urea; beta-Alanine; UMP; Uracil; CDP; 5-Phospho-alpha-D-ribose 1-diphosphate; Carbamoyl phosphate; Thymine; Thymidine; 3-Oxopropanoate; dCMP; Orotate; Uridine; (S)-Dihydroorotate; dTDP; dTMP; dUMP; Cytosine; Malonate; 5,6-Dihydrouracil; N-Carbamoyl-L-aspartate; dCTP; dTTP; dUTP; Cytidine; Deoxyuridine; 2-Deoxy-D-ribose 1-phosphate; dCDP; Barbiturate; Deoxycytidine; 3',5'-Cyclic CMP; 3-Hydroxypropanoate; Orotidine 5'-phosphate; Pseudouridine 5'-phosphate; (R)-3-Amino-2-methylpropanoate; dUDP; 3'-UMP; Carbamate; Pseudouridine; Methylmalonate; 2',3'-Cyclic CMP; 2',3'-Cyclic UMP; 5-Methylcytosine; 3-Ureidopropionate; 5-Hydroxymethyldeoxycytidylate; 5-Methylbarbiturate; 3'-CMP; P1,P4-Bis(5'-uridyl) tetraphosphate; 2'-Deoxy-5-hydroxymethylcytidine-5'-diphosphate; 2'-Deoxy-5-hydroxymethylcytidine-5'-triphosphate; 3-Oxo-3-ureidopropanoate; (Z)-3-Ureidoacrylate peracid; (Z)-3-Peroxyaminoacrylate; Aminoacrylate; Ureidoacrylate; 3-Oxo-3-ureidoisobutyrate; (R)-5,6-Dihydrothymine; (R)-3-Ureidoisobutyrate; 3',5'-Cyclic UMP

Modules complete in this genome:
Pyrimidine ribonucleotide biosynthesis, UMP => UDP/UTP,CDP/CTP (M00052)
Deoxyribonucleotide biosynthesis, ADP/GDP/CDP/UDP => dATP/dGTP/dCTP/dUTP (M00053)
Pyrimidine deoxyribonucleotide biosynthesis, UDP => dTTP (M00938)

Related pathways:
Pentose phosphate pathway; Arginine biosynthesis; Alanine, aspartate and glutamate metabolism; Valine, leucine and isoleucine degradation; beta-Alanine metabolism
